One subsystem of Pseudomonas_putida_KT2440_SEED_model (yw595/SEED), a genome-scale metabolic model of Pseudomonas putida KT2440: 4 reactions and 6 genes.

1. 4-Carboxymuconolactone carboxy-lyase, EC 4.1.1.44
   H+ + 4-Carboxymuconolactone → CO2 + 3-oxoadipate-enol-lactone  (cytosol)
   Genes: (peg.1370) or (peg.3614)

2. Protocatechuate:oxygen 3,4-oxidoreductase (decyclizing), EC 1.13.11.3
   O2 + Protocatechuate → 2 H+ + 3-Carboxy-cis,cis-muconate  (cytosol)
   Genes: peg.4594 and peg.4595

3. 2-Carboxy-2,5-dihydro-5-oxofuran-2-acetate lyase (decyclizing), EC 5.5.1.2
   4-Carboxymuconolactone ⇌ H+ + 3-Carboxy-cis,cis-muconate  (cytosol)
   Genes: peg.1368

4. Succinyl-CoA:acetyl-CoA C-acyltransferase, EC 2.3.1.16
   Acetyl-CoA + Succinyl-CoA ⇌ CoA + 3-Oxoadipyl-CoA  (cytosol)
   Genes: peg.1366

Genes: peg.1370, peg.3614, peg.4594, peg.4595, peg.1368, peg.1366

Subsystem: Protocatechuate branch of beta-ketoadipate pathway